Path2Models BMID000000142227: Glycerophospholipid metabolism
Organism: Salmonella enterica subsp. enterica serovar Javiana str. CFSAN001992
30 reactions and 45 genes.
The model assigns no subsystems; reactions are grouped by the KEGG pathway of their KEGG reaction, so a group may be only a fragment of its pathway. Arrows are two-way because the pipeline did not curate directions.

reaction | equation | compartment | EC | gene rule | PMID
MNXR58187_i: CDP-diacylglycerol:L-serine 3-phosphatidyltransferase | H(+) + CMP + 3-sn-phosphatidyl-L-serine <-> a CDP-diacylglycerol + L-serine | intracellular | 2.7.8.8 | CFSAN001992_20385 or MetaCyc_GH9O_322_MONOMER | -
MNXR5890_i: CTP:phosphatidate cytidyltransferase | H(+) + diphosphate(3-) + a CDP-diacylglycerol <-> H(+) + a 1,2-diacylglycerol-3-phosphate + CTP(3-) | intracellular | 2.7.7.41 | CFSAN001992_09865 or MetaCyc_GH9O_284_MONOMER | -
MNXR7806_i: acyl-CoA:1-acyl-sn-glycerol-3-phosphate 2-O-acyltransferase | a 1,2-diacylglycerol-3-phosphate + CoA <-> 1-acyl-sn-glycerol 3-phosphate + acyl-CoA | intracellular | 2.3.1.51 | CFSAN001992_17665 or MetaCyc_GH9O_3953_MONOMER | -
MNXR6027_i: acyl-CoA:sn-glycerol-3-phosphate 1-O-acyltransferase | CoA + 1-acyl-sn-glycerol 3-phosphate <-> acyl-CoA + sn-glycerol 3-phosphate(2-) | intracellular | 2.3.1.15 | CFSAN001992_05680 or CFSAN001992_12700 or CFSAN001992_17500 or MetaCyc_GH9O_3992_MONOMER or MetaCyc_GH9O_5207_MONOMER | -
MNXR2803_i: sn-Glycero-3-phosphoethanolamine glycerophosphohydrolase | H2O + sn-glycero-3-phosphoethanolamine zwitterion <-> H(+) + ethanolamine + sn-glycerol 3-phosphate(2-) | intracellular | 3.1.4.2, 3.1.4.46 | CFSAN001992_15865 or CFSAN001992_22145 | -
MNXR1921_i: ethanolamine ammonia-lyase (acetaldehyde-forming) | NH4(+) + acetaldehyde <-> ethanolamine | intracellular | 4.3.1.7 | CFSAN001992_21285 or CFSAN001992_21290 or CFSAN001992_21295 or MetaCyc_GH9O_494_MONOMER | -
MNXR57369_i: L-1-phosphatidylethanolamine:L-serine phosphatidyltransferase | ethanolamine + 3-sn-phosphatidyl-L-serine <-> sn-glycero-3-phosphoethanolamine zwitterion + L-serine | intracellular | 2.7.8.29 | CFSAN001992_12120 | -
MNXR56216_i: Phosphatidylethanolamine 2-acylhydrolase | H2O + sn-glycero-3-phosphoethanolamine zwitterion <-> H(+) + fatty acid anion + 1-acyl-sn-glycero-3-phosphoethanolamine | intracellular | 3.1.1.4 | CFSAN001992_13900 or MetaCyc_GH9O_4900_MONOMER | -
MNXR56256_i: Phosphatidylcholine 1-acylhydrolase | H(+) + 2-acylglycerophosphocholine + fatty acid anion <-> H(+) + a 1,2-diacyl-sn-glycero-3-phosphocholine + H2O | intracellular | 3.1.1.32 | CFSAN001992_13900 | -
MNXR59236_i: Phosphatidylcholine 2-acylhydrolase | H(+) + fatty acid anion + 1-acylglycerophosphocholine <-> H(+) + a 1,2-diacyl-sn-glycero-3-phosphocholine + H2O | intracellular | 3.1.1.4 | CFSAN001992_13900 or MetaCyc_GH9O_4900_MONOMER | -
MNXR59587_i: Phosphatidylserine 1-acylhydrolase | H2O + 3-sn-phosphatidyl-L-serine <-> 2-acyl-sn-glycero-3-phosphoserine + fatty acid anion | intracellular | 3.1.1.32 | CFSAN001992_13900 | -
MNXR56235_i: Phosphatidylethanolamine 1-acylhydrolase | H2O + sn-glycero-3-phosphoethanolamine zwitterion <-> H(+) + fatty acid anion + 2-acyl-sn-glycero-3-phosphoethanolamine | intracellular | 3.1.1.32 | CFSAN001992_13900 | -
MNXR56242_i: 1-Acyl-sn-glycero-3-phosphoethanolamine aldehydohydrolase | H2O + 1-acyl-sn-glycero-3-phosphoethanolamine <-> H(+) + sn-glycero-3-phosphoethanolamine zwitterion + fatty acid anion | intracellular | 3.1.1.5 | CFSAN001992_13880 | -
MNXR5602_i: L-2-Lysophosphatidylethanolamine aldehydohydrolase | H2O + 2-acyl-sn-glycero-3-phosphoethanolamine <-> sn-glycero-3-phosphoethanolamine zwitterion + fatty acid anion | intracellular | 3.1.1.5 | CFSAN001992_13880 | -
MNXR56382_i: R02744 | H2O + 2-acylglycerophosphocholine <-> H(+) + L-alpha-glycerophosphocholine + fatty acid anion | intracellular | 3.1.1.5 | CFSAN001992_13880 or MetaCyc_GH9O_4904_MONOMER | -
MNXR54747_i: 1-Acyl-sn-glycero-3-phosphocholine acylhydrolase | H2O + 1-acylglycerophosphocholine <-> L-alpha-glycerophosphocholine + fatty acid anion | intracellular | 3.1.1.4, 3.1.1.5 | CFSAN001992_13880 | -
MNXR2802_i: sn-Glycero-3-phosphocholine glycerophosphohydrolase | H2O + L-alpha-glycerophosphocholine <-> H(+) + sn-glycerol 3-phosphate(2-) + choline | intracellular | 3.1.4.2, 3.1.4.46 | CFSAN001992_15865 or CFSAN001992_22145 | -
MNXR2438_i: sn-Glycerol-3-phosphate:NAD+ 2-oxidoreductase | H(+) + NADH(2-) + glycerone phosphate <-> sn-glycerol 3-phosphate(2-) + NAD(+) | intracellular | 1.1.1.261, 1.1.1.8, 1.1.1.94 | CFSAN001992_15150 | -
MNXR2439_i: sn-Glycerol-3-phosphate:NADP+ 2-oxidoreductase | H(+) + NADPH + glycerone phosphate <-> NADP(+) + sn-glycerol 3-phosphate(2-) | intracellular | 1.1.1.261, 1.1.1.94 | CFSAN001992_15150 or MetaCyc_GH9O_4370_MONOMER or MetaCyc_GH9O_4586_MONOMER | -
MNXR55514_i: sn-Glycerol-3-phosphate:(acceptor) 2-oxidoreductase | H(+) + sn-glycerol 3-phosphate(2-) + FAD <-> H(+) + FADH2 + glycerone phosphate | intracellular | 1.1.5.3, 1.1.99.5 | CFSAN001992_15985 or CFSAN001992_22125 or CFSAN001992_22130 or CFSAN001992_22135 | -
MNXR56093_i: Phosphatidylglycerophosphate phosphohydrolase | H2O + 3-(3-sn-phosphatidyl)-sn-glycerol 1-phosphate <-> sn-glycerol 3-phosphate(2-) + phosphate | intracellular | 3.1.3.27 | CFSAN001992_09095 or MetaCyc_GH9O_1538_MONOMER or MetaCyc_GH9O_3156_MONOMER | -
MNXR1099_i: CDP-diacylglycerol:sn-glycerol-3-phosphate 3-phosphatidyltransferase | H(+) + CMP + 3-(3-sn-phosphatidyl)-sn-glycerol 1-phosphate <-> a CDP-diacylglycerol + sn-glycerol 3-phosphate(2-) | intracellular | 2.7.8.5 | CFSAN001992_01725 or MetaCyc_GH9O_1209_MONOMER | -
MNXR6664_i: CDP-diacylglycerol phosphatidylhydrolase | H2O + a CDP-diacylglycerol <-> 2 H(+) + a 1,2-diacylglycerol-3-phosphate + CMP | intracellular | 3.6.1.26 | CFSAN001992_13365 or MetaCyc_GH9O_5027_MONOMER | -
MNXR1417_i: ATP:1,2-diacylglycerol 3-phosphotransferase | H(+) + a 1,2-diacylglycerol-3-phosphate + ADP <-> ATP + 1,2-diacyl-sn-glycerol | intracellular | 2.7.1.107 | CFSAN001992_12695 or MetaCyc_GH9O_5208_MONOMER | -
MNXR4097_i: 1,2-diacyl-sn-glycerol 3-phosphate phosphohydrolase | 1,2-diacyl-sn-glycerol + phosphate <-> a 1,2-diacylglycerol-3-phosphate + H2O | intracellular | 3.1.3.4, 3.1.3.81 | CFSAN001992_12695 | -
MNXR61271_i: CTP:1,2-diacyl-sn-glycerol 3-phosphotransferase | H(+) + a 1,2-diacylglycerol-3-phosphate + CDP <-> 1,2-diacyl-sn-glycerol + CTP(3-) | intracellular | 2.7.1.174 | CFSAN001992_12695 | -
MNXR59314_i: CDP-diacylglycerol:phosphatidylglycerol 3-phosphatidyltransferase | H(+) + CMP + a cardiolipin <-> a CDP-diacylglycerol + sn-glycerol 3-phosphate(2-) | intracellular | 2.7.8.-, 2.7.8.5 | CFSAN001992_02760 or CFSAN001992_07375 or MetaCyc_GH9O_1502_MONOMER | -
MNXR56282_i: R07390 | alditol + a cardiolipin <-> 2 sn-glycerol 3-phosphate(2-) | intracellular | 2.7.8.- | CFSAN001992_02760 or CFSAN001992_07375 or MetaCyc_GH9O_1502_MONOMER or MetaCyc_GH9O_2701_MONOMER | -
MNXR56304_i: Phsophatidyl-L-serine carboxy-lyase | H(+) + 3-sn-phosphatidyl-L-serine <-> CO(2) + sn-glycero-3-phosphoethanolamine zwitterion | intracellular | 4.1.1.65 | CFSAN001992_12120 or MetaCyc_GH9O_5470_MONOMER | -
MNXR59726_i: 2-Acyl-sn-glycero-3-phosphoethanolamine O-acyltransferase | 2-acyl-sn-glycero-3-phosphoethanolamine + acyl-[acyl-carrier protein] <-> sn-glycero-3-phosphoethanolamine zwitterion + holo-[acyl-carrier protein] | intracellular | 2.3.1.40 | CFSAN001992_18520 or MetaCyc_GH9O_3736_MONOMER | -

Genes: CFSAN001992_20385, MetaCyc_GH9O_322_MONOMER, CFSAN001992_17665, MetaCyc_GH9O_3953_MONOMER, CFSAN001992_05680, CFSAN001992_12700, CFSAN001992_17500, MetaCyc_GH9O_3992_MONOMER, MetaCyc_GH9O_5207_MONOMER, CFSAN001992_12695, MetaCyc_GH9O_5208_MONOMER, CFSAN001992_13900, MetaCyc_GH9O_4900_MONOMER, CFSAN001992_15865, CFSAN001992_22145, CFSAN001992_15150, MetaCyc_GH9O_4370_MONOMER, MetaCyc_GH9O_4586_MONOMER, CFSAN001992_15985, CFSAN001992_22125, CFSAN001992_22130, CFSAN001992_22135, CFSAN001992_21285, CFSAN001992_21290, CFSAN001992_21295, MetaCyc_GH9O_494_MONOMER, CFSAN001992_09095, MetaCyc_GH9O_1538_MONOMER, MetaCyc_GH9O_3156_MONOMER, CFSAN001992_13880, CFSAN001992_09865, MetaCyc_GH9O_284_MONOMER, MetaCyc_GH9O_4904_MONOMER, CFSAN001992_12120, MetaCyc_GH9O_5470_MONOMER, CFSAN001992_18520, MetaCyc_GH9O_3736_MONOMER, CFSAN001992_13365, MetaCyc_GH9O_5027_MONOMER, CFSAN001992_01725, MetaCyc_GH9O_1209_MONOMER, CFSAN001992_02760, CFSAN001992_07375, MetaCyc_GH9O_1502_MONOMER, MetaCyc_GH9O_2701_MONOMER